formaldehyde assimilation II (assimilatory RuMP Cycle) in an organism or community that the file does not name
Subsystem of BV (cumbof/muODE), a genome-scale metabolic model of an organism or community that the file does not name. It holds 34 reactions and 10 genes.

1. D-Fructose 1-phosphate D-glyceraldehyde-3-phosphate-lyase (rxn01870_c0), EC 4.1.2.13
   D-fructose-1-phosphate ⇌ Glycerone-phosphate + D-Glyceraldehyde  (cytosol)
   Genes: CP000139_1_1701 or CP000139_1_1923 or CP000139_1_3553
   KEGG R02568; MetaNetX MNXR99460

2. D-fructose-1,6-bisphosphate D-glyceraldehyde-3-phosphate-lyase (glycerone-phosphate-forming) (rxn00786_c0), EC 4.1.2.13
   D-fructose-1,6-bisphosphate ⇌ Glycerone-phosphate + Glyceraldehyde3-phosphate  (cytosol)
   Genes: CP000139_1_1701 or CP000139_1_1923 or CP000139_1_3553
   KEGG R01068; MetaNetX MNXR99459

3. Sedoheptulose 1,7-bisphosphate D-glyceraldehyde-3-phosphate-lyase (rxn01334_c0), EC 4.1.2.13
   Sedoheptulose 1,7-bisphosphate ⇌ Glycerone-phosphate + D-Erythrose4-phosphate  (cytosol)
   Genes: CP000139_1_1701 or CP000139_1_1923 or CP000139_1_3553
   KEGG R01829; MetaNetX MNXR99461

4. beta-D-fructose-1,6-bisphosphate D-glyceraldehyde-3-phosphate-lyase (glycerone-phosphate-forming) (rxn15116_c0), EC 4.1.2.13
   1,6-di-O-phosphonato-beta-D-fructofuranose ⇌ Glycerone-phosphate + Glyceraldehyde3-phosphate  (cytosol)
   Genes: CP000139_1_1701 or CP000139_1_1923 or CP000139_1_3553

5. D-Fructose 6-phosphate:D-glyceraldehyde-3-phosphate glycolaldehyde transferase (rxn00785_c0), EC 2.2.1.1
   D-fructose-6-phosphate + Glyceraldehyde3-phosphate ⇌ D-Xylulose5-phosphate + D-Erythrose4-phosphate  (cytosol)
   Genes: CP000139_1_2335
   KEGG R01067; MetaNetX MNXR106812

6. D-Ribulose-5-phosphate 3-epimerase (rxn01116_c0), EC 5.1.3.1
   D-Ribulose5-phosphate ⇌ D-Xylulose5-phosphate  (cytosol)
   Genes: CP000139_1_53
   KEGG R01529; MetaNetX MNXR104083

7. Sedoheptulose-7-phosphate:D-glyceraldehyde-3-phosphate glycolaldehyde transferase (rxn01200_c0), EC 2.2.1.1
   Glyceraldehyde3-phosphate + Sedoheptulose7-phosphate ⇌ ribose-5-phosphate + D-Xylulose5-phosphate  (cytosol)
   Genes: CP000139_1_2335
   MetaNetX MNXR107105

8. D-ribose-5-phosphate aldose-ketose-isomerase (rxn00777_c0), EC 5.3.1.6
   ribose-5-phosphate ⇌ D-Ribulose5-phosphate  (cytosol)
   MetaNetX MNXR106809

9. D-ribose-5-phosphate aldose-ketose-isomerase (rxn15114_c0), EC 5.3.1.6
   alpha-D-Ribose 5-phosphate ⇌ D-Ribulose5-phosphate  (cytosol)

10. sedoheptulose-7-phosphate:D-glyceraldehyde-3-phosphate glycolaldehydetransferase (rxn04443_c0), EC 2.2.1.1
   ribose-5-phosphate + Aminofructose 6-phosphate ⇌ Sedoheptulose7-phosphate + Iminoerythrose 4-phosphate  (cytosol)
   Genes: CP000139_1_2335
   MetaNetX MNXR110376

11. sedoheptulose-7-phosphate:D-glyceraldehyde-3-phosphate glyceronetransferase (rxn01333_c0), EC 2.2.1.2
   Glyceraldehyde3-phosphate + Sedoheptulose7-phosphate ⇌ D-fructose-6-phosphate + D-Erythrose4-phosphate  (cytosol)
   Genes: CP000139_1_3364
   KEGG R08575; MetaNetX MNXR112107

12. ATP:D-fructose-6-phosphate 1-phosphotransferase (rxn00545_c0), EC 2.7.1.11
   ATP + D-fructose-6-phosphate → H+ + ADP + D-fructose-1,6-bisphosphate  (cytosol)
   Genes: CP000139_1_1052 or CP000139_1_1961 or CP000139_1_1996 or CP000139_1_3549
   KEGG R00756; MetaNetX MNXR106666

13. CTP:D-fructose-6-phosphate 1-phosphotransferase (rxn00554_c0), EC 2.7.1.11
   CTP + D-fructose-6-phosphate → H+ + CDP + D-fructose-1,6-bisphosphate  (cytosol)
   Genes: CP000139_1_1052 or CP000139_1_1961 or CP000139_1_1996 or CP000139_1_3549
   KEGG R00767; MetaNetX MNXR106674

14. UTP:D-fructose-6-phosphate 1-phosphotransferase (rxn00556_c0), EC 2.7.1.11
   UTP + D-fructose-6-phosphate → H+ + UDP + D-fructose-1,6-bisphosphate  (cytosol)
   Genes: CP000139_1_1052 or CP000139_1_1961 or CP000139_1_1996 or CP000139_1_3549
   KEGG R00769; MetaNetX MNXR106676

15. ITP:D-fructose-6-phosphate 1-phosphotransferase (rxn00557_c0), EC 2.7.1.11
   ITP + D-fructose-6-phosphate → H+ + IDP + D-fructose-1,6-bisphosphate  (cytosol)
   Genes: CP000139_1_1052 or CP000139_1_1961 or CP000139_1_1996 or CP000139_1_3549
   KEGG R00770; MetaNetX MNXR106677

16. beta-D-Fructose 6-phosphate:D-glyceraldehyde-3-phosphate glycolaldehyde transferase (rxn15271_c0), EC 2.2.1.1
   Glyceraldehyde3-phosphate + 6-O-phosphonato-beta-D-fructofuranose ⇌ D-Xylulose5-phosphate + D-Erythrose4-phosphate  (cytosol)
   Genes: CP000139_1_2335

17. D-xylulose-5-phosphate:thiamin diphosphate glycolaldehydetransferase (rxn04676_c0), EC 2.2.1.1
   TPP + D-Xylulose5-phosphate ⇌ Glyceraldehyde3-phosphate + 2-(1,2-Dihydroxyethyl)-TPP  (cytosol)
   Genes: CP000139_1_2335
   KEGG R06861; MetaNetX MNXR110598

18. Sedoheptulose-7-phosphate:D-glyceraldehyde-3-phosphate glycolaldehyde transferase (rxn15228_c0), EC 2.2.1.1
   Glyceraldehyde3-phosphate + Sedoheptulose7-phosphate ⇌ D-Xylulose5-phosphate + alpha-D-Ribose 5-phosphate  (cytosol)
   Genes: CP000139_1_2335

19. sedoheptulose-7-phosphate:D-glyceraldehyde-3-phosphate glycolaldehydetransferase (rxn15630_c0), EC 2.2.1.1
   Aminofructose 6-phosphate + alpha-D-Ribose 5-phosphate ⇌ Sedoheptulose7-phosphate + Iminoerythrose 4-phosphate  (cytosol)
   Genes: CP000139_1_2335

20. ATP:Sedoheptulose 7-phosphate 1-phosphotransferase (rxn01343_c0), EC 2.7.1.11
   ATP + Sedoheptulose7-phosphate → H+ + ADP + Sedoheptulose 1,7-bisphosphate  (cytosol)
   Genes: CP000139_1_1052 or CP000139_1_1961 or CP000139_1_1996 or CP000139_1_3549
   KEGG R01843; MetaNetX MNXR102510

21. CTP:Sedoheptulose 7-phosphate 1-phosphotransferase (rxn01346_c0), EC 2.7.1.11
   CTP + Sedoheptulose7-phosphate → H+ + CDP + Sedoheptulose 1,7-bisphosphate  (cytosol)
   Genes: CP000139_1_1052 or CP000139_1_1961 or CP000139_1_1996 or CP000139_1_3549

22. UTP:Sedoheptulose 7-phosphate 1-phosphotransferase (rxn01347_c0), EC 2.7.1.11
   UTP + Sedoheptulose7-phosphate → H+ + UDP + Sedoheptulose 1,7-bisphosphate  (cytosol)
   Genes: CP000139_1_1052 or CP000139_1_1961 or CP000139_1_1996 or CP000139_1_3549

23. ITP:Sedoheptulose 7-phosphate 1-phosphotransferase (rxn01348_c0), EC 2.7.1.11
   ITP + Sedoheptulose7-phosphate → H+ + IDP + Sedoheptulose 1,7-bisphosphate  (cytosol)
   Genes: CP000139_1_1052 or CP000139_1_1961 or CP000139_1_1996 or CP000139_1_3549

24. D-Sedoheptulose-7-phosphate:thiamin diphosphate glycolaldehydetransferase (rxn04678_c0), EC 2.2.1.1
   TPP + Sedoheptulose7-phosphate ⇌ ribose-5-phosphate + 2-(1,2-Dihydroxyethyl)-TPP  (cytosol)
   Genes: CP000139_1_2335
   MetaNetX MNXR110600

25. D-Sedoheptulose-7-phosphate:thiamin diphosphate glycolaldehydetransferase (rxn15640_c0), EC 2.2.1.1
   TPP + Sedoheptulose7-phosphate ⇌ 2-(1,2-Dihydroxyethyl)-TPP + alpha-D-Ribose 5-phosphate  (cytosol)
   Genes: CP000139_1_2335

26. ATP:D-tagatose-6-phosphate 1-phosphotransferase (rxn02314_c0), EC 2.7.1.11
   ATP + D-Tagatose 6-phosphate → H+ + ADP + D-Tagatose 1,6-biphosphate  (cytosol)
   Genes: CP000139_1_1052 or CP000139_1_1961 or CP000139_1_1996 or CP000139_1_3549
   KEGG R03236; MetaNetX MNXR102509

27. CTP:D-Tagatose 6-phosphate 1-phosphotransferase (rxn02315_c0), EC 2.7.1.11
   CTP + D-Tagatose 6-phosphate → H+ + CDP + D-Tagatose 1,6-biphosphate  (cytosol)
   Genes: CP000139_1_1052 or CP000139_1_1961 or CP000139_1_1996 or CP000139_1_3549
   KEGG R03237; MetaNetX MNXR108039

28. UTP:D-Tagatose 6-phosphate 1-phosphotransferase (rxn02316_c0), EC 2.7.1.11
   UTP + D-Tagatose 6-phosphate → H+ + UDP + D-Tagatose 1,6-biphosphate  (cytosol)
   Genes: CP000139_1_1052 or CP000139_1_1961 or CP000139_1_1996 or CP000139_1_3549
   KEGG R03238; MetaNetX MNXR108040

29. ITP:D-Tagatose 6-phosphate 1-phosphotransferase (rxn02317_c0), EC 2.7.1.11
   ITP + D-Tagatose 6-phosphate → H+ + IDP + D-Tagatose 1,6-biphosphate  (cytosol)
   Genes: CP000139_1_1052 or CP000139_1_1961 or CP000139_1_1996 or CP000139_1_3549
   KEGG R03239; MetaNetX MNXR108041

30. CTP:D-fructose-6-phosphate 1-phosphotransferase (rxn15063_c0), EC 2.7.1.11
   CTP + 6-O-phosphonato-beta-D-fructofuranose → H+ + CDP + 1,6-di-O-phosphonato-beta-D-fructofuranose  (cytosol)
   Genes: CP000139_1_1052 or CP000139_1_1961 or CP000139_1_1996 or CP000139_1_3549

31. UTP:D-fructose-6-phosphate 1-phosphotransferase (rxn15065_c0), EC 2.7.1.11
   UTP + 6-O-phosphonato-beta-D-fructofuranose → H+ + UDP + 1,6-di-O-phosphonato-beta-D-fructofuranose  (cytosol)
   Genes: CP000139_1_1052 or CP000139_1_1961 or CP000139_1_1996 or CP000139_1_3549

32. ITP:D-fructose-6-phosphate 1-phosphotransferase (rxn15066_c0), EC 2.7.1.11
   ITP + 6-O-phosphonato-beta-D-fructofuranose → H+ + IDP + 1,6-di-O-phosphonato-beta-D-fructofuranose  (cytosol)
   Genes: CP000139_1_1052 or CP000139_1_1961 or CP000139_1_1996 or CP000139_1_3549

33. ATP:D-fructose-6-phosphate 1-phosphotransferase (rxn15493_c0), EC 2.7.1.11
   ATP + 6-O-phosphonato-beta-D-fructofuranose → H+ + ADP + 1,6-di-O-phosphonato-beta-D-fructofuranose  (cytosol)
   Genes: CP000139_1_1052 or CP000139_1_1961 or CP000139_1_1996 or CP000139_1_3549

34. Ribulose Phosphate 3 Epimerase (rxn33862_c0), EC 5.1.3.1
   L-ribulose-5-phosphate ⇌ L-Xylulose 5-phosphate  (cytosol)
   Genes: CP000139_1_53

Genes: CP000139_1_1052, CP000139_1_1961, CP000139_1_1996, CP000139_1_3549, CP000139_1_2335, CP000139_1_1701, CP000139_1_1923, CP000139_1_3553, CP000139_1_53, CP000139_1_3364